One subsystem of 1263051.0 (lanl/friendlyNets), a genome-scale metabolic model of Bacteroides pectinophilus CAG:437: 10 reactions and 4 genes.
The model file names no subsystems; reactions are grouped by the subsystem or pathway that their identifiers have in BiGG, VMH, KEGG or MetaCyc, so a group may be only a fragment of its pathway.

reaction | equation | compartment | EC | gene rule | PMID
biotin synthase | Dethiobiotin + 2 S-Adenosyl-L-methionine + L-Cysteine -> L-Alanine + 2 L-Methionine + BIOT + 2 5'-Deoxyadenosine | cytosol | 2.8.1.6 | CDD55967.1 | -
rxn41452_c0 | S-Adenosyl-L-methionine + Malonyl-acyl-carrierprotein- -> S-Adenosyl-homocysteine + Malonyl-acp-methyl-ester | cytosol | 2.1.1.197 | - | -
3-oxo-glutaryl-[acp] methyl ester synthase | Malonyl-acp-methyl-ester + Malonyl-acyl-carrierprotein- <-> CO2 + ACP + 3-Ketoglutaryl-ACP-methyl-ester | cytosol | - | CDD55662.1 | -
3-oxo-glutaryl-[acp] methyl ester reductase | 3-Ketoglutaryl-ACP-methyl-ester + NADPH + H+ <-> 3-Hydroxyglutaryl-ACP-methyl-ester + NADP | cytosol | 1.1.1.100 | CDD55660.1 | -
RXN-11477 | 3-Hydroxyglutaryl-ACP-methyl-ester -> Enoylglutaryl-ACP-methyl-esters + H2O | cytosol | 4.2.1.59 | CDD55666.1 | -
RXN-11478 | NADPH + H+ + Enoylglutaryl-ACP-methyl-esters -> Glutaryl-ACP-methyl-esters + NADP | cytosol | 1.3.1.10 | - | -
RXN-11479 | Malonyl-acyl-carrierprotein- + Glutaryl-ACP-methyl-esters -> CO2 + ACP + 3-Ketopimeloyl-ACP-methyl-esters | cytosol | 2.3.1.41 | - | -
3-oxo-pimeloyl-[acp] methyl ester reductase | 3-Ketopimeloyl-ACP-methyl-esters + NADPH + H+ <-> NADP + 3-hydroxypimeloyl-ACP-methyl-esters | cytosol | 1.1.1.100 | CDD55660.1 | -
RXN-11481 | 3-hydroxypimeloyl-ACP-methyl-esters -> Enoylpimeloyl-ACP-methyl-esters + H2O | cytosol | 4.2.1.59 | CDD55666.1 | -
RXN-11482 | NADPH + H+ + Enoylpimeloyl-ACP-methyl-esters -> NADP + O-[S-(6-methoxycarbonylhexanoyl)pantetheine-4'-phosphoryl]-L-serine(1-) residue | cytosol | 1.3.1.10 | - | -

Subsystem: biotin biosynthesis I